alkane biosynthesis I in Isoalcanivorax pacificus
Subsystem of Alcanivorax-pacificus (paromita98/RECONSTRUCTION-OF-GENOME-SCALE-METABOLIC-MODEL), a genome-scale metabolic model of Isoalcanivorax pacificus. It holds 4 reactions.

- ATP + ACP + Myristic acid => PPi + H+ + AMP + Myristoyl-ACP in the cytosol. myristate-[acyl-carrier-protein] ligase (EC 6.2.1.20), no gene assigned. MetaNetX MNXR117985.
- ATP + ACP + ddca => PPi + H+ + AMP + Dodecanoyl-ACP in the cytosol. laurate-[acyl-carrier-protein] ligase (EC 6.2.1.20), no gene assigned. MetaNetX MNXR117984.
- ATP + ACP + Decanoate => PPi + H+ + AMP + Decanoyl-ACP in the cytosol. acyl-[acyl-carrier-protein] synthetase  (n-C10:0) (EC 6.2.1.20), no gene assigned.
- ATP + ACP + octanoate => PPi + H+ + AMP + Octanoyl-ACP in the cytosol. acyl-[acyl-carrier-protein] synthetase  (n-C8:0) (EC 6.2.1.20), no gene assigned. MetaNetX MNXR121825.